Draft network merged draft: Peptidoglycan Metabolism
Organism: Ralstonia pseudosolanacearum GMI1000
6 reactions.
The model file names no subsystems; reactions are grouped by the subsystem or pathway that their identifiers have in BiGG, VMH, KEGG or MetaCyc, so a group may be only a fragment of its pathway.

reaction | equation | compartment | EC | gene rule | PMID
UDP-N-acetylmuramoyl-L-alanyl-D-glutamyl-L-lysyl-D-alanyl-D-alanine synthetase (gamma-glutamate) | ATP C10H12N5O13P3 + D-Alanyl-D-alanine + UDP-N-acetylmuramoyl-L-alanyl-gamma-D-glutamyl-L-lysine => ADP C10H12N5O10P2 + Phosphate + UDP-N-acetylmuramoyl-L-alanyl-gamma-D-glutamyl-L-lysyl-D-alanyl-D-alanine | cytosol | 6.3.2.10 | - | -
Phospho-N-acetylmuramoyl-pentapeptide-transferase (gamma-glutamate) | Undecaprenyl phosphate + UDP-N-acetylmuramoyl-L-alanyl-gamma-D-glutamyl-L-lysyl-D-alanyl-D-alanine => UMP C9H11N2O9P + Undecaprenyl-diphospho-N-acetylmuramoyl-L-alanyl-gamma-D-glutamyl-L-lysyl-D-alanyl-D-alanine | cytosol | 2.7.8.13 | - | -
UDP-N-acetylglucosamine-N-acetylmuramyl-(pentapeptide)pyrophosphoryl-undecaprenol N-acetylglucosamine transferase | UDP-N-acetyl-D-glucosamine + Undecaprenyl-diphospho-N-acetylmuramoyl-L-alanyl-gamma-D-glutamyl-L-lysyl-D-alanyl-D-alanine => H+ + UDP C9H11N2O12P2 + Undecaprenyl-diphospho-N-acetylmuramoyl-(N-acetylglucosamine)-L-alanyl-gamma-D-glutamyl-L-lysyl-D-alanyl-D-alanine | cytosol | 2.4.1.227 | - | -
UDP N acetylmuramoyl L alanyl D glutamyl L lysyl D alanyl D alanine synthetase alpha glutamate | ATP C10H12N5O13P3 + D-Alanyl-D-alanine + UDP-N-acetylmuramoyl-L-alanyl-D-glutamyl-L-lysine => ADP C10H12N5O10P2 + UDP-N-acetylmuramoyl-L-alanyl-D-glutamyl-L-lysyl-D-alanyl-D-alanine + Phosphate | cytosol | 6.3.2.10 | - | -
Phospho N acetylmuramoyl pentapeptide transferase alpha glutamate | UDP-N-acetylmuramoyl-L-alanyl-D-glutamyl-L-lysyl-D-alanyl-D-alanine + Undecaprenyl phosphate => Undecaprenyl-diphospho-N-acetylmuramoyl-L-alanyl-D-glutamyl-L-lysyl-D-alanyl-D-alanine + UMP C9H11N2O9P | cytosol | 2.7.8.13 | - | -
UDP N acetylglucosamine N acetylmuramyl pentapeptide pyrophosphoryl undecaprenol N acetylglucosamine transferase | Undecaprenyl-diphospho-N-acetylmuramoyl-L-alanyl-D-glutamyl-L-lysyl-D-alanyl-D-alanine + UDP-N-acetyl-D-glucosamine => H+ + UDP C9H11N2O12P2 + Undecaprenyl-diphospho-N-acetylmuramoyl-(N-acetylglucosamine)-L-alanyl-D-glutamyl-L-lysyl-D-alanyl-D-alanine | cytosol | 2.4.1.227 | - | -